# Cardiolipin Biosynthesis CL(16:1(9Z)/18:1(9Z)/22:5(7Z,10Z,13Z,16Z,19Z)/18:2(9Z,12Z)) (SMP0641012)

Organism: Rattus norvegicus
Category: Metabolite Pathway / Metabolic
Propagated by homology from SMP02

## Description
Cardiolipin (CL) is an important component of the inner mitochondrial membrane where it constitutes about 20% of the total lipid composition. It is essential for the optimal function of numerous enzymes that are involved in mitochondrial energy metabolism (Wikipedia). Cardiolipin biosynthesis occurs mainly in the mitochondria, but there also exists an alternative synthesis route for CDP-diacylglycerol that takes place in the endoplasmic reticulum. This second route may supplement this pathway. All membrane-localized enzymes are coloured dark green in the image. First, dihydroxyacetone phosphate (or glycerone phosphate) from glycolysis is used by the cytosolic enzyme glycerol-3-phosphate dehydrogenase [NAD(+)] to synthesize sn-glycerol 3-phosphate. Second, the mitochondrial outer membrane enzyme glycerol-3-phosphate acyltransferase esterifies an acyl-group to the sn-1 position of sn-glycerol 3-phosphate to form 1-acyl-sn-glycerol 3-phosphate (lysophosphatidic acid or LPA). Third, the enzyme 1-acyl-sn-glycerol-3-phosphate acyltransferase converts LPA into phosphatidic acid (PA or 1,2-diacyl-sn-glycerol 3-phosphate) by esterifying an acyl-group to the sn-2 position of the glycerol backbone. PA is then transferred to the inner mitochondrial membrane to continue cardiolipin synthesis. Fourth, magnesium-dependent phosphatidate cytidylyltransferase catalyzes the conversion of PA into CDP-diacylglycerol. Fifth, CDP-diacylglycerol--glycerol-3-phosphate 3-phosphatidyltransferase synthesizes phosphatidylglycerophosphate (PGP). Sixth, phosphatidylglycerophosphatase and protein-tyrosine phosphatase dephosphorylates PGP to form phosphatidylglycerol (PG). Last, cardiolipin synthase catalyzes the synthesis of cardiolipin by transferring a phosphatidyl group from a second CDP-diacylglycerol to PG. It requires a divalent metal cation cofactor.

## References
PMID 15057822, PMID 22673903, PMID 15489334, PMID 15632090